Nitrogen metabolism in Corynebacterium maris DSM 45190
Subsystem of KBase model GCF_000442645.1, a genome-scale metabolic model of Corynebacterium maris DSM 45190. It holds 3 reactions and 2 genes.
The model file names no subsystems; reactions are grouped by the subsystem or pathway that their identifiers have in BiGG, VMH, KEGG or MetaCyc, so a group may be only a fragment of its pathway.

1. carbonate hydro-lyase (carbon-dioxide-forming) (rxn00102_c0), EC 4.2.1.1
   H+ + H2CO3 <=> H2O + CO2  (cytosol)
   Genes: B841_RS11350

2. nitric oxide, NAD(P)H2:oxygen oxidoreductase (rxn03990_c0), EC 1.14.12.17
   NADH + 2 O2 + 2 NO <=> NAD + H+ + 2 Nitrate  (cytosol)
   Genes: B841_RS11415

3. nitric oxide, NADPH2:oxygen oxidoreductase (rxn03991_c0), EC 1.14.12.17
   NADPH + 2 O2 + 2 NO <=> NADP + H+ + 2 Nitrate  (cytosol)
   Genes: B841_RS11415

Genes: B841_RS11350, B841_RS11415